One subsystem of 28118.6 (emmamglass/Bacterial_Pathogens_GENRE_Database), a genome-scale metabolic model of Odoribacter splanchnicus: 10 reactions and 9 genes.
The model file names no subsystems; reactions are grouped by the subsystem or pathway that their identifiers have in BiGG, VMH, KEGG or MetaCyc, so a group may be only a fragment of its pathway.
Identifiers like osp:Odosp_3470 are KEGG genes, often of other species, which seem to stand in for this genome's matching genes.

- 5-Amino-6--5-phosphoribitylaminouracil + NADP ⇌ NADPH + H+ + 5-Amino-6--5-phosphoribosylaminouracil in the cytosol. 5-Amino-6-(5-Phosphoribitylamino)Uracil:Nadp+ 1'-Oxidoreductase (EC 1.1.1.193), encoded by osp:Odosp_3470.
- H2O + 5-Amino-6--5-phosphoribitylaminouracil → Phosphate + 4--1-D-Ribitylamino-5-aminouracil in the cytosol. 5-amino-6-(5-phosphoribitylamino)uracil phosphatase (EC 3.1.3.-, 3.1.3.104), encoded by rfs:C1I64_00535 or erm:EYR00_04730 or grc:GI584_04665.
- 4--1-D-Ribitylamino-5-aminouracil + 3-4-dihydroxy-2-butanone4-phosphate → 6-7-Dimethyl-8--1-D-ribityllumazine + 2 H2O + Phosphate + H+ in the cytosol. 5-amino-6-(D-ribitylamino)uracil butanedionetransferase (EC 2.5.1.78), encoded by osp:Odosp_3473.
- H+ + 2 6-7-Dimethyl-8--1-D-ribityllumazine → Riboflavin + 4--1-D-Ribitylamino-5-aminouracil in the cytosol. 6,7-Dimethyl-8-(1-D-ribityl)lumazine:6,7-dimethyl-8-(1-D-ribityl) (EC 2.5.1.9), encoded by osp:Odosp_3471.
- ATP + Riboflavin ⇌ ADP + FMN in the cytosol. ATP:riboflavin 5'-phosphotransferase (EC 2.7.1.26), encoded by sbr:SY1_23010 or osp:Odosp_2390.
- ATP + FMN → PPi + FAD in the cytosol. ATP:FMN adenylyltransferase (EC 2.7.7.2), encoded by sbr:SY1_23010 or osp:Odosp_2390.
- H2O + FMN → Phosphate + H+ + Riboflavin in the cytosol. Fmn Hydrolase (EC 3.1.3.-, 3.1.3.102, 3.1.3.2), encoded by erm:EYR00_04730.
- D-Ribulose5-phosphate → Formate + H+ + 3-4-dihydroxy-2-butanone4-phosphate in the cytosol. 3,4-Dihydroxy-2-butanone 4-phosphate synthase (EC 4.1.99.12), encoded by osp:Odosp_3472.
- 3 H2O + GTP → PPi + Formate + 3 H+ + 2,5-Diamino-6-(5'-phosphoribosylamino)-4-pyrimidineone in the cytosol. GTP 7,8-8,9-dihydrolase (diphosphate-forming) (EC 3.5.4.25), encoded by osp:Odosp_3472.
- 2,5-Diamino-6-(5'-phosphoribosylamino)-4-pyrimidineone + H2O + H+ → 5-Amino-6--5-phosphoribosylaminouracil + NH3 in the cytosol. 2,5-Diamino-6-hydroxy-4-(5-phosphoribosylamino)-pyrimidine 2-aminohydrolase (EC 3.5.4.26), encoded by osp:Odosp_3470.

Subsystem: Riboflavin metabolism